Acinetobacter_sp._ADP1_SEED_model (yw595/SEED): Ascorbate and aldarate metabolism
Organism: Acinetobacter baylyi ADP1
3 reactions and 3 genes.
The model file names no subsystems; reactions are grouped by the subsystem or pathway that their identifiers have in BiGG, VMH, KEGG or MetaCyc, so a group may be only a fragment of its pathway.

1. D-galactarate hydro-lyase (rxn03887), EC 4.2.1.42
   D-Mucic acid -> H2O + 5-Dehydro-4-deoxy-D-glucarate  (cytosol)
   Genes: peg.167

2. 5-Dehydro-4-deoxy-D-glucarate hydro-lyase (decarboxylating) (rxn01634), EC 4.2.1.41
   H+ + 5-Dehydro-4-deoxy-D-glucarate -> H2O + CO2 + 2,5-Dioxopentanoate  (cytosol)
   Genes: peg.102

3. D-Glucarate hydro-lyase (rxn01989), EC 4.2.1.40
   D-Glucarate -> H2O + 5-Dehydro-4-deoxy-D-glucarate  (cytosol)
   Genes: peg.101

Genes: peg.102, peg.167, peg.101